# Polyketide sugar unit biosynthesis - Cobetia sp. 4B
KEGG pathway cobb00523
Organism: Cobetia sp. 4B (Prokaryotes > Bacteria > other Gammaproteobacteria > Cobetia)
Derived from the reference map by orthology, which does not show that the pathway is active here.
Class: Metabolism > Metabolism of terpenoids and polyketides

dTDP-L-Rha biosynthesis, Glc-1P => dTDP-L-Rha (module M00793, partly present)
1) D-Glucose 1-phosphate => dTDP-glucose. dTTP + D-Glucose 1-phosphate <=> Diphosphate + dTDP-glucose (R02328, EC 2.7.7.24). Catalysed by glucose-1-phosphate thymidylyltransferase: rfbA (H2O77_10920).
2) dTDP-glucose => dTDP-4-oxo-6-deoxy-D-glucose. dTDP-glucose <=> dTDP-4-oxo-6-deoxy-D-glucose + H2O (R06513, EC 4.2.1.46). Catalysed by dTDP-glucose 4,6-dehydratase: rfbB (H2O77_10925).
3) dTDP-4-oxo-6-deoxy-D-glucose => dTDP-4-dehydro-beta-L-rhamnose. Reaction R06514. No gene is listed for this step.
4) dTDP-4-dehydro-beta-L-rhamnose => dTDP-L-rhamnose. dTDP-L-rhamnose + NADP+ <=> dTDP-4-dehydro-beta-L-rhamnose + NADPH + H+ (R02777, EC 1.1.1.133). Catalysed by dTDP-4-dehydrorhamnose reductase: H2O77_16830.
